De Novo Triacylglycerol Biosynthesis TG(20:1(11Z)/24:0/22:5(7Z,10Z,13Z,16Z,19Z)) (SMP0022675, PW023550)

Organism: Homo sapiens
Category: Metabolic

Summary:
A triglyceride (TG, triacylglycerol, TAG, or triacylglyceride) is an ester derived from glycerol and three fatty acids. Triglycerides are the main constituents of body fat in humans and other animals, as well as vegetable fat. They are also present in the blood to enable the bidirectional transference of adipose fat and blood glucose from the liver, and are a major component of human skin oils. (Wikipedia) De novo biosynthesis of triglycerides is also known as the phosphatidic acid pathway, and it is mainly associated with the liver and adipose tissue. All membrane-localized enzymes are coloured dark green in the image. First, dihydroxyacetone phosphate (or glycerone phosphate) from glycolysis is used by the cytosolic enzyme glycerol-3-phosphate dehydrogenase [NAD(+)] to synthesize sn-glycerol 3-phosphate. Second, the mitochondrial outer membrane enzyme glycerol-3-phosphate acyltransferase esterifies an acyl-group to the sn-1 position of sn-glycerol 3-phosphate to form 1-acyl-sn-glycerol 3-phosphate (lysophosphatidic acid or LPA). The next three steps are localized to the endoplasmic reticulum membrane. The enzyme 1-acyl-sn-glycerol-3-phosphate acyltransferase converts LPA into phosphatidic acid (1,2-diacyl-sn-glycerol 3-phosphate) by esterifying an acyl-group to the sn-2 position of the glycerol backbone. Next, magnesium-dependent phosphatidate phosphatase catalyzes the conversion of phosphatidic acid into diacylglycerol. Last, the enzyme diacylglycerol O-acyltransferase synthesizes triacylglycerol from diacylglycerol and a fatty acyl-CoA.

Proteins:
Glycerol-3-phosphate acyltransferase 1, mitochondrial (GPAM, Q9HCL2); Glycerol-3-phosphate dehydrogenase [NAD(+)], cytoplasmic (GPD1, P21695); 1-acyl-sn-glycerol-3-phosphate acyltransferase alpha (AGPAT1, Q99943); Diacylglycerol O-acyltransferase 1 (DGAT1, O75907); Phosphatidate phosphatase LPIN1 (LPIN1, Q14693)

Metabolites:
Clupanodonoyl-CoA; Coenzyme A; DG(20:1(11Z)/24:0/0:0); Dihydroxyacetone phosphate; Glycerol 3-phosphate; Gondoyl-CoA; Hydrogen Ion; LPA(20:1(11Z)/0:0); NAD; NADH; PA(20:1(11Z)/24:0); Phosphate; TG(20:1(11Z)/24:0/22:5(7Z,10Z,13Z,16Z,19Z)); Tetracosanoyl-CoA; Water

Steps:
1. NADH + Dihydroxyacetone phosphate + Hydrogen Ion => NAD + Glycerol 3-phosphate; enzyme: Glycerol-3-phosphate dehydrogenase [NAD(+)], cytoplasmic (GPD1)
2. Gondoyl-CoA + Glycerol 3-phosphate => Coenzyme A + LPA(20:1(11Z)/0:0); enzyme: Glycerol-3-phosphate acyltransferase 1, mitochondrial (GPAM)
3. Tetracosanoyl-CoA + LPA(20:1(11Z)/0:0) => Coenzyme A + PA(20:1(11Z)/24:0); enzyme: 1-acyl-sn-glycerol-3-phosphate acyltransferase alpha (AGPAT1)
4. Water + PA(20:1(11Z)/24:0) => DG(20:1(11Z)/24:0/0:0) + Phosphate; enzyme: Phosphatidate phosphatase LPIN1 (LPIN1)
5. Clupanodonoyl-CoA + DG(20:1(11Z)/24:0/0:0) => Coenzyme A + TG(20:1(11Z)/24:0/22:5(7Z,10Z,13Z,16Z,19Z)); enzyme: Diacylglycerol O-acyltransferase 1 (DGAT1)

Linked pathways:
Glycolysis via Dihydroxyacetone phosphate

References:
PMID 18238778, PMID 21873652, PMID 16214399, PMID 8944226, PMID 24549054, PMID 7772607, PMID 14702039, PMID 17974005